Unassigned in Salmonella enterica subsp enterica serovar Enteritidis str 561362 9 7
Subsystem of AGORA2 Salmonella enterica subsp enterica serovar Enteritidis str 561362 9 7, a genome-scale metabolic model of Salmonella enterica subsp enterica serovar Enteritidis str 561362 9 7, version 2.01. It holds 6 reactions and 12 genes.

1. Oxaloacetate Decarboxylase (OAADC), EC 1.1.1.38, 1.1.1.40, 4.1.1.-, 4.1.1.3
   H+ + Oxaloacetate -> CO2 + Pyruvate  (cytosol)
   Genes: (SEEE6297_RS35140 or SEEE6297_RS35205) or (SEEE6297_RS35135 or SEEE6297_RS35210 or SEEE6297_RS45745) or (SEEE6297_RS35130 or SEEE6297_RS45740)

2. Propanoate:CoA ligase (AMP-forming) irreversible (r0318i)
   ATP + H+ + Propionate -> Propinol adenylate + Diphosphate  (cytosol)
   Genes: SEEE6297_RS40725

3. Propinol Adenylate:Coa Ligase (AMP-Forming) Ec:6.2.1.17 Ec:6.2.1.1 (r0220)
   Propinol adenylate + CoA <-> AMP + H+ + Propanoyl-CoA  (cytosol)
   Genes: SEEE6297_RS40725

4. ATP:(R)-Glycerate 3-Phosphotransferase Ec:2.7.1.31 (r0339)
   ATP + D-glycerate -> 3-Phospho-D-glycerate + ADP + H+  (cytosol)
   Genes: SEEE6297_RS30240 or SEEE6297_RS32825 or SEEE6297_RS35795

5. Isocitrate:NADP+ Oxidoreductase (Decarboxylating) Ec:1.1.1.42 (r0422)
   Isocitrate + NADP+ <-> oxalatosuccinate(3-) + H+ + NADPH  (cytosol)
   Genes: SEEE6297_RS26430

6. Oxalosuccinate:NADP+ Oxidoreductase (Decarboxylating) Ec:1.1.1.42 (r0082)
   oxalatosuccinate(3-) + H+ -> 2-Oxoglutarate + CO2  (cytosol)
   Genes: SEEE6297_RS26430

Genes: SEEE6297_RS35140, SEEE6297_RS35205, SEEE6297_RS35135, SEEE6297_RS35210, SEEE6297_RS45745, SEEE6297_RS35130, SEEE6297_RS45740, SEEE6297_RS26430, SEEE6297_RS40725, SEEE6297_RS30240, SEEE6297_RS32825, SEEE6297_RS35795